# De Novo Triacylglycerol Biosynthesis TG(22:5(7Z,10Z,13Z,16Z,19Z)/22:5(7Z,10Z,13Z,16Z,19Z)/22:5(7Z,10Z,13Z,16Z,19Z)) (SMP0068384, PW069394)

Organism: Mus musculus
Category: Metabolic

## Description
A triglyceride (TG, triacylglycerol, TAG, or triacylglyceride) is an ester derived from glycerol and three fatty acids. Triglycerides are the main constituents of body fat in humans and other animals, as well as vegetable fat. They are also present in the blood to enable the bidirectional transference of adipose fat and blood glucose from the liver, and are a major component of human skin oils (Wikipedia). De novo biosynthesis of triglycerides is also known as the phosphatidic acid pathway, and it is mainly associated with the liver and adipose tissue. All membrane-localized enzymes are coloured dark green in the image. First, dihydroxyacetone phosphate (or glycerone phosphate) from glycolysis is used by the cytosolic enzyme glycerol-3-phosphate dehydrogenase [NAD(+)] to synthesize sn-glycerol 3-phosphate. Second, the mitochondrial outer membrane enzyme glycerol-3-phosphate acyltransferase esterifies an acyl-group to the sn-1 position of sn-glycerol 3-phosphate to form 1-acyl-sn-glycerol 3-phosphate (lysophosphatidic acid or LPA). The next three steps are localized to the endoplasmic reticulum membrane. The enzyme 1-acyl-sn-glycerol-3-phosphate acyltransferase converts LPA into phosphatidic acid (1,2-diacyl-sn-glycerol 3-phosphate) by esterifying an acyl-group to the sn-2 position of the glycerol backbone. Next, magnesium-dependent phosphatidate phosphatase catalyzes the conversion of phosphatidic acid into diacylglycerol. Last, the enzyme diacylglycerol O-acyltransferase synthesizes triacylglycerol from diacylglycerol and a fatty acyl-CoA.

## Proteins
Diacylglycerol O-acyltransferase 1 (Dgat1, Q9Z2A7); Glycerol-3-phosphate acyltransferase 1, mitochondrial (Gpam, Q61586); Phosphatidate phosphatase LPIN1 (Lpin1, Q91ZP3); 1-acyl-sn-glycerol-3-phosphate acyltransferase beta (Agpat2, Q8K3K7); Glycerol-3-phosphate dehydrogenase [NAD(+)], cytoplasmic (Gpd1, P13707)

## Metabolites
Clupanodonoyl-CoA; Coenzyme A; DG(22:5(7Z,10Z,13Z,16Z,19Z)/22:5(7Z,10Z,13Z,16Z,19Z)/0:0); Dihydroxyacetone phosphate; Glycerol 3-phosphate; Hydrogen Ion; LPA(22:5(7Z,10Z,13Z,16Z,19Z)/0:0); NAD; NADH; PA(22:5(7Z,10Z,13Z,16Z,19Z)/22:5(7Z,10Z,13Z,16Z,19Z)); Phosphate; TG(22:5(7Z,10Z,13Z,16Z,19Z)/22:5(7Z,10Z,13Z,16Z,19Z)/22:5(7Z,10Z,13Z,16Z,19Z)); Water

## Reactions and transport
1. NADH + Dihydroxyacetone phosphate + Hydrogen Ion => NAD + Glycerol 3-phosphate; catalysed by Glycerol-3-phosphate dehydrogenase [NAD(+)], cytoplasmic (Gpd1)
2. Clupanodonoyl-CoA + Glycerol 3-phosphate => Coenzyme A + LPA(22:5(7Z,10Z,13Z,16Z,19Z)/0:0); catalysed by Glycerol-3-phosphate acyltransferase 1, mitochondrial (Gpam)
3. Transport: LPA(22:5(7Z,10Z,13Z,16Z,19Z)/0:0) [Mitochondrial Outer Membrane] => LPA(22:5(7Z,10Z,13Z,16Z,19Z)/0:0) [Endoplasmic Reticulum Membrane]
4. Clupanodonoyl-CoA + LPA(22:5(7Z,10Z,13Z,16Z,19Z)/0:0) => Coenzyme A + PA(22:5(7Z,10Z,13Z,16Z,19Z)/22:5(7Z,10Z,13Z,16Z,19Z)); catalysed by 1-acyl-sn-glycerol-3-phosphate acyltransferase beta (Agpat2)
5. Water + PA(22:5(7Z,10Z,13Z,16Z,19Z)/22:5(7Z,10Z,13Z,16Z,19Z)) => DG(22:5(7Z,10Z,13Z,16Z,19Z)/22:5(7Z,10Z,13Z,16Z,19Z)/0:0) + Phosphate; catalysed by Phosphatidate phosphatase LPIN1 (Lpin1)
6. Clupanodonoyl-CoA + DG(22:5(7Z,10Z,13Z,16Z,19Z)/22:5(7Z,10Z,13Z,16Z,19Z)/0:0) => Coenzyme A + TG(22:5(7Z,10Z,13Z,16Z,19Z)/22:5(7Z,10Z,13Z,16Z,19Z)/22:5(7Z,10Z,13Z,16Z,19Z)); catalysed by Diacylglycerol O-acyltransferase 1 (Dgat1)

## Linked pathways
Glycolysis via Dihydroxyacetone phosphate